One subsystem of Evidenced-Zma-Model_SEED_model (cropsinsilico/tissue-specific-FBA-models), a genome-scale metabolic model of Zea mays: 57 reactions and 20 genes.
The model file names no subsystems; reactions are grouped by the subsystem or pathway that their identifiers have in BiGG, VMH, KEGG or MetaCyc, so a group may be only a fragment of its pathway.

1. RXN-8320, EC 1.14.99.-
   (2R)-2,3-bis[(9Z)-octadec-9-enoyloxy]propyl 2-(trimethylazaniumyl)ethyl phosphate ⇌ 1-18:2-2-18:1-phosphatidylcholine + 2 H+  (cytosol_0)
   Genes: GRMZM2G064701_T01.CDS or GRMZM2G064701_T02.CDS or GRMZM2G169261_T03.CDS or GRMZM2G169240_T02.CDS or GRMZM2G169261_T01.CDS or GRMZM2G169240_T01.CDS or GRMZM2G174766_T01.CDS or GRMZM2G169261_T02.CDS or GRMZM2G161792_T01.CDS

2. RXN-8328, EC 1.14.99.-
   1-18:2-2-18:1-phosphatidylcholine ⇌ 2 H+ + (2R)-2,3-bis[(9Z,12Z)-octadeca-9,12-dienoyloxy]propyl 2-(trimethylammonio)ethyl phosphate  (cytosol_0)
   Genes: GRMZM2G064701_T01.CDS or GRMZM2G064701_T02.CDS or GRMZM2G169261_T03.CDS or GRMZM2G169240_T02.CDS or GRMZM2G169261_T01.CDS or GRMZM2G169240_T01.CDS or GRMZM2G174766_T01.CDS or GRMZM2G169261_T02.CDS or GRMZM2G161792_T01.CDS

3. RXN-8323, EC 1.14.99.-
   (2R)-2,3-bis[(9Z,12Z)-octadeca-9,12-dienoyloxy]propyl 2-(trimethylammonio)ethyl phosphate ⇌ 2 H+ + 1-18:3-2-18:2-phosphatidylcholine  (cytosol_0)
   Genes: GRMZM2G074401_T01.CDS or GRMZM2G354558_T01.CDS

4. RXN-8331, EC 1.14.99.-
   1-18:3-2-18:2-phosphatidylcholine ⇌ 2 H+ + (2R)-2,3-bis{[(9Z,12Z,15Z)-octadeca-9,12,15-trienoyl]oxy}propyl 2-(trimethylazaniumyl)ethyl phosphate  (cytosol_0)
   Genes: GRMZM2G074401_T01.CDS or GRMZM2G354558_T01.CDS

5. RXN-8325, EC 1.14.99.-
   1-(9Z,12Z-octadecadienoyl)-2-(9Z,12Z,15Z-octadecatrienoyl)-sn-glycero-3-phosphocholine ⇌ 2 H+ + (2R)-2,3-bis{[(9Z,12Z,15Z)-octadeca-9,12,15-trienoyl]oxy}propyl 2-(trimethylazaniumyl)ethyl phosphate  (cytosol_0)
   Genes: GRMZM2G074401_T01.CDS or GRMZM2G354558_T01.CDS

6. RXN-8330, EC 1.14.99.-
   1-18:3-2-18:1-phosphatidylcholine ⇌ 2 H+ + 1-18:3-2-18:2-phosphatidylcholine  (cytosol_0)
   Genes: GRMZM2G064701_T01.CDS or GRMZM2G064701_T02.CDS or GRMZM2G169261_T03.CDS or GRMZM2G169240_T02.CDS or GRMZM2G169261_T01.CDS or GRMZM2G169240_T01.CDS or GRMZM2G174766_T01.CDS or GRMZM2G169261_T02.CDS or GRMZM2G161792_T01.CDS

7. RXN-8322, EC 1.14.99.-
   (2R)-2-[(9Z,12Z)-octadeca-9,12-dienoyloxy]-3-[(9Z)-octadec-9-enoyloxy]propyl 2-(trimethylazaniumyl)ethyl phosphate ⇌ 2 H+ + (2R)-2,3-bis[(9Z,12Z)-octadeca-9,12-dienoyloxy]propyl 2-(trimethylammonio)ethyl phosphate  (cytosol_0)
   Genes: GRMZM2G064701_T01.CDS or GRMZM2G064701_T02.CDS or GRMZM2G169261_T03.CDS or GRMZM2G169240_T02.CDS or GRMZM2G169261_T01.CDS or GRMZM2G169240_T01.CDS or GRMZM2G174766_T01.CDS or GRMZM2G169261_T02.CDS or GRMZM2G161792_T01.CDS

8. RXN-8329, EC 1.14.99.-
   (2R)-2,3-bis[(9Z,12Z)-octadeca-9,12-dienoyloxy]propyl 2-(trimethylammonio)ethyl phosphate ⇌ 1-(9Z,12Z-octadecadienoyl)-2-(9Z,12Z,15Z-octadecatrienoyl)-sn-glycero-3-phosphocholine + 2 H+  (cytosol_0)
   Genes: GRMZM2G074401_T01.CDS or GRMZM2G354558_T01.CDS

9. RXN-8324, EC 1.14.99.-
   (2R)-2-{[(9Z,12Z,15Z)-octadeca-9,12,15-trienoyl]oxy}-3-{[(9Z)-octadec-9-enoyl]oxy}propyl 2-(trimethylazaniumyl)ethyl phosphate ⇌ 1-(9Z,12Z-octadecadienoyl)-2-(9Z,12Z,15Z-octadecatrienoyl)-sn-glycero-3-phosphocholine + 2 H+  (cytosol_0)
   Genes: GRMZM2G064701_T01.CDS or GRMZM2G064701_T02.CDS or GRMZM2G169261_T03.CDS or GRMZM2G169240_T02.CDS or GRMZM2G169261_T01.CDS or GRMZM2G169240_T01.CDS or GRMZM2G174766_T01.CDS or GRMZM2G169261_T02.CDS or GRMZM2G161792_T01.CDS

10. RXN-8321, EC 1.14.99.-
   1-18:2-2-18:1-phosphatidylcholine ⇌ 1-18:3-2-18:1-phosphatidylcholine + 2 H+  (cytosol_0)
   Genes: GRMZM2G074401_T01.CDS or GRMZM2G354558_T01.CDS

11. RXN-8320, EC 1.14.99.-
   (2R)-2,3-bis[(9Z)-octadec-9-enoyloxy]propyl 2-(trimethylazaniumyl)ethyl phosphate ⇌ 1-18:2-2-18:1-phosphatidylcholine + 2 H+  (endoplasmic_Reticulum_0)
   Genes: GRMZM2G064701_T01.CDS or GRMZM2G064701_T02.CDS or GRMZM2G169261_T03.CDS or GRMZM2G169240_T02.CDS or GRMZM2G169261_T01.CDS or GRMZM2G169240_T01.CDS or GRMZM2G174766_T01.CDS or GRMZM2G169261_T02.CDS or GRMZM2G161792_T01.CDS

12. RXN-8328, EC 1.14.99.-
   1-18:2-2-18:1-phosphatidylcholine ⇌ 2 H+ + (2R)-2,3-bis[(9Z,12Z)-octadeca-9,12-dienoyloxy]propyl 2-(trimethylammonio)ethyl phosphate  (endoplasmic_Reticulum_0)
   Genes: GRMZM2G064701_T01.CDS or GRMZM2G064701_T02.CDS or GRMZM2G169261_T03.CDS or GRMZM2G169240_T02.CDS or GRMZM2G169261_T01.CDS or GRMZM2G169240_T01.CDS or GRMZM2G174766_T01.CDS or GRMZM2G169261_T02.CDS or GRMZM2G161792_T01.CDS

13. RXN-8323, EC 1.14.99.-
   (2R)-2,3-bis[(9Z,12Z)-octadeca-9,12-dienoyloxy]propyl 2-(trimethylammonio)ethyl phosphate ⇌ 2 H+ + 1-18:3-2-18:2-phosphatidylcholine  (endoplasmic_Reticulum_0)
   Genes: GRMZM2G074401_T01.CDS or GRMZM2G354558_T01.CDS

14. RXN-8331, EC 1.14.99.-
   1-18:3-2-18:2-phosphatidylcholine ⇌ 2 H+ + (2R)-2,3-bis{[(9Z,12Z,15Z)-octadeca-9,12,15-trienoyl]oxy}propyl 2-(trimethylazaniumyl)ethyl phosphate  (endoplasmic_Reticulum_0)
   Genes: GRMZM2G074401_T01.CDS or GRMZM2G354558_T01.CDS

15. RXN-8325, EC 1.14.99.-
   1-(9Z,12Z-octadecadienoyl)-2-(9Z,12Z,15Z-octadecatrienoyl)-sn-glycero-3-phosphocholine ⇌ 2 H+ + (2R)-2,3-bis{[(9Z,12Z,15Z)-octadeca-9,12,15-trienoyl]oxy}propyl 2-(trimethylazaniumyl)ethyl phosphate  (endoplasmic_Reticulum_0)
   Genes: GRMZM2G074401_T01.CDS or GRMZM2G354558_T01.CDS

16. RXN-8330, EC 1.14.99.-
   1-18:3-2-18:1-phosphatidylcholine ⇌ 2 H+ + 1-18:3-2-18:2-phosphatidylcholine  (endoplasmic_Reticulum_0)
   Genes: GRMZM2G064701_T01.CDS or GRMZM2G064701_T02.CDS or GRMZM2G169261_T03.CDS or GRMZM2G169240_T02.CDS or GRMZM2G169261_T01.CDS or GRMZM2G169240_T01.CDS or GRMZM2G174766_T01.CDS or GRMZM2G169261_T02.CDS or GRMZM2G161792_T01.CDS

17. RXN-8322, EC 1.14.99.-
   (2R)-2-[(9Z,12Z)-octadeca-9,12-dienoyloxy]-3-[(9Z)-octadec-9-enoyloxy]propyl 2-(trimethylazaniumyl)ethyl phosphate ⇌ 2 H+ + (2R)-2,3-bis[(9Z,12Z)-octadeca-9,12-dienoyloxy]propyl 2-(trimethylammonio)ethyl phosphate  (endoplasmic_Reticulum_0)
   Genes: GRMZM2G064701_T01.CDS or GRMZM2G064701_T02.CDS or GRMZM2G169261_T03.CDS or GRMZM2G169240_T02.CDS or GRMZM2G169261_T01.CDS or GRMZM2G169240_T01.CDS or GRMZM2G174766_T01.CDS or GRMZM2G169261_T02.CDS or GRMZM2G161792_T01.CDS

18. RXN-8329, EC 1.14.99.-
   (2R)-2,3-bis[(9Z,12Z)-octadeca-9,12-dienoyloxy]propyl 2-(trimethylammonio)ethyl phosphate ⇌ 1-(9Z,12Z-octadecadienoyl)-2-(9Z,12Z,15Z-octadecatrienoyl)-sn-glycero-3-phosphocholine + 2 H+  (endoplasmic_Reticulum_0)
   Genes: GRMZM2G074401_T01.CDS or GRMZM2G354558_T01.CDS

19. RXN-8324, EC 1.14.99.-
   (2R)-2-{[(9Z,12Z,15Z)-octadeca-9,12,15-trienoyl]oxy}-3-{[(9Z)-octadec-9-enoyl]oxy}propyl 2-(trimethylazaniumyl)ethyl phosphate ⇌ 1-(9Z,12Z-octadecadienoyl)-2-(9Z,12Z,15Z-octadecatrienoyl)-sn-glycero-3-phosphocholine + 2 H+  (endoplasmic_Reticulum_0)
   Genes: GRMZM2G064701_T01.CDS or GRMZM2G064701_T02.CDS or GRMZM2G169261_T03.CDS or GRMZM2G169240_T02.CDS or GRMZM2G169261_T01.CDS or GRMZM2G169240_T01.CDS or GRMZM2G174766_T01.CDS or GRMZM2G169261_T02.CDS or GRMZM2G161792_T01.CDS

20. RXN-8321, EC 1.14.99.-
   1-18:2-2-18:1-phosphatidylcholine ⇌ 1-18:3-2-18:1-phosphatidylcholine + 2 H+  (endoplasmic_Reticulum_0)
   Genes: GRMZM2G074401_T01.CDS or GRMZM2G354558_T01.CDS

21. RXN-8327, EC 1.14.99.-
   (2R)-2,3-bis[(9Z)-octadec-9-enoyloxy]propyl 2-(trimethylazaniumyl)ethyl phosphate ⇌ (2R)-2-[(9Z,12Z)-octadeca-9,12-dienoyloxy]-3-[(9Z)-octadec-9-enoyloxy]propyl 2-(trimethylazaniumyl)ethyl phosphate + 2 H+  (cytosol_0)
   Genes: GRMZM2G064701_T01.CDS or GRMZM2G064701_T02.CDS or GRMZM2G169261_T03.CDS or GRMZM2G169240_T02.CDS or GRMZM2G169261_T01.CDS or GRMZM2G169240_T01.CDS or GRMZM2G174766_T01.CDS or GRMZM2G169261_T02.CDS or GRMZM2G161792_T01.CDS

22. RXN-8326, EC 1.14.99.-
   (2R)-2-[(9Z,12Z)-octadeca-9,12-dienoyloxy]-3-[(9Z)-octadec-9-enoyloxy]propyl 2-(trimethylazaniumyl)ethyl phosphate ⇌ (2R)-2-{[(9Z,12Z,15Z)-octadeca-9,12,15-trienoyl]oxy}-3-{[(9Z)-octadec-9-enoyl]oxy}propyl 2-(trimethylazaniumyl)ethyl phosphate + 2 H+  (cytosol_0)
   Genes: GRMZM2G074401_T01.CDS or GRMZM2G354558_T01.CDS

23. RXN-8327, EC 1.14.99.-
   (2R)-2,3-bis[(9Z)-octadec-9-enoyloxy]propyl 2-(trimethylazaniumyl)ethyl phosphate ⇌ (2R)-2-[(9Z,12Z)-octadeca-9,12-dienoyloxy]-3-[(9Z)-octadec-9-enoyloxy]propyl 2-(trimethylazaniumyl)ethyl phosphate + 2 H+  (endoplasmic_Reticulum_0)
   Genes: GRMZM2G064701_T01.CDS or GRMZM2G064701_T02.CDS or GRMZM2G169261_T03.CDS or GRMZM2G169240_T02.CDS or GRMZM2G169261_T01.CDS or GRMZM2G169240_T01.CDS or GRMZM2G174766_T01.CDS or GRMZM2G169261_T02.CDS or GRMZM2G161792_T01.CDS

24. RXN-8326, EC 1.14.99.-
   (2R)-2-[(9Z,12Z)-octadeca-9,12-dienoyloxy]-3-[(9Z)-octadec-9-enoyloxy]propyl 2-(trimethylazaniumyl)ethyl phosphate ⇌ (2R)-2-{[(9Z,12Z,15Z)-octadeca-9,12,15-trienoyl]oxy}-3-{[(9Z)-octadec-9-enoyl]oxy}propyl 2-(trimethylazaniumyl)ethyl phosphate + 2 H+  (endoplasmic_Reticulum_0)
   Genes: GRMZM2G074401_T01.CDS or GRMZM2G354558_T01.CDS

25. RXN-8323, EC 1.14.99.-
   (2R)-2,3-bis[(9Z,12Z)-octadeca-9,12-dienoyloxy]propyl 2-(trimethylammonio)ethyl phosphate ⇌ 2 H+ + 1-18:3-2-18:2-phosphatidylcholine  (plastid_0)
   Genes: GRMZM2G074401_T01.CDS

26. RXN-8331, EC 1.14.99.-
   1-18:3-2-18:2-phosphatidylcholine ⇌ 2 H+ + (2R)-2,3-bis{[(9Z,12Z,15Z)-octadeca-9,12,15-trienoyl]oxy}propyl 2-(trimethylazaniumyl)ethyl phosphate  (plastid_0)
   Genes: GRMZM2G074401_T01.CDS

27. RXN-8325, EC 1.14.99.-
   1-(9Z,12Z-octadecadienoyl)-2-(9Z,12Z,15Z-octadecatrienoyl)-sn-glycero-3-phosphocholine ⇌ 2 H+ + (2R)-2,3-bis{[(9Z,12Z,15Z)-octadeca-9,12,15-trienoyl]oxy}propyl 2-(trimethylazaniumyl)ethyl phosphate  (plastid_0)
   Genes: GRMZM2G074401_T01.CDS

28. RXN-8329, EC 1.14.99.-
   (2R)-2,3-bis[(9Z,12Z)-octadeca-9,12-dienoyloxy]propyl 2-(trimethylammonio)ethyl phosphate ⇌ 1-(9Z,12Z-octadecadienoyl)-2-(9Z,12Z,15Z-octadecatrienoyl)-sn-glycero-3-phosphocholine + 2 H+  (plastid_0)
   Genes: GRMZM2G074401_T01.CDS

29. RXN-8321, EC 1.14.99.-
   1-18:2-2-18:1-phosphatidylcholine ⇌ 1-18:3-2-18:1-phosphatidylcholine + 2 H+  (plastid_0)
   Genes: GRMZM2G074401_T01.CDS

30. RXN-8326, EC 1.14.99.-
   (2R)-2-[(9Z,12Z)-octadeca-9,12-dienoyloxy]-3-[(9Z)-octadec-9-enoyloxy]propyl 2-(trimethylazaniumyl)ethyl phosphate ⇌ (2R)-2-{[(9Z,12Z,15Z)-octadeca-9,12,15-trienoyl]oxy}-3-{[(9Z)-octadec-9-enoyl]oxy}propyl 2-(trimethylazaniumyl)ethyl phosphate + 2 H+  (plastid_0)
   Genes: GRMZM2G074401_T01.CDS

31. RXN-8360, EC 1.14.99.-
   1-Hexadecanoyl-2-(9Z-octadecenoyl)-sn-glycero-3-phosphocholine ⇌ (2R)-3-(hexadecanoyloxy)-2-[(9Z,12Z)-octadeca-9,12-dienoyloxy]propyl 2-(trimethylammonio)ethyl phosphate + 2 H+  (cytosol_0)
   Genes: GRMZM2G064701_T01.CDS or GRMZM2G064701_T02.CDS or GRMZM2G169261_T03.CDS or GRMZM2G169240_T02.CDS or GRMZM2G169261_T01.CDS or GRMZM2G169240_T01.CDS or GRMZM2G174766_T01.CDS or GRMZM2G169261_T02.CDS or GRMZM2G161792_T01.CDS

32. RXN-8361
   (2R)-3-(hexadecanoyloxy)-2-[(9Z,12Z)-octadeca-9,12-dienoyloxy]propyl 2-(trimethylammonio)ethyl phosphate ⇌ (2R)-3-(hexadecanoyloxy)-2-[(9Z,12Z,15Z)-octadeca-9,12,15-trienoyloxy]propyl 2-(trimethylammonio)ethyl phosphate + 2 H+  (cytosol_0)
   Genes: GRMZM2G074401_T01.CDS or GRMZM2G354558_T01.CDS

33. RXN-8361
   (2R)-3-(hexadecanoyloxy)-2-[(9Z,12Z)-octadeca-9,12-dienoyloxy]propyl 2-(trimethylammonio)ethyl phosphate → (2R)-3-(hexadecanoyloxy)-2-[(9Z,12Z,15Z)-octadeca-9,12,15-trienoyloxy]propyl 2-(trimethylammonio)ethyl phosphate + 2 H+  (cytosol_0)
   Genes: unknown gene

34. RXN-8360, EC 1.14.99.-
   1-Hexadecanoyl-2-(9Z-octadecenoyl)-sn-glycero-3-phosphocholine ⇌ (2R)-3-(hexadecanoyloxy)-2-[(9Z,12Z)-octadeca-9,12-dienoyloxy]propyl 2-(trimethylammonio)ethyl phosphate + 2 H+  (endoplasmic_Reticulum_0)
   Genes: GRMZM2G064701_T01.CDS or GRMZM2G064701_T02.CDS or GRMZM2G169261_T03.CDS or GRMZM2G169240_T02.CDS or GRMZM2G169261_T01.CDS or GRMZM2G169240_T01.CDS or GRMZM2G174766_T01.CDS or GRMZM2G169261_T02.CDS or GRMZM2G161792_T01.CDS

35. RXN-8361
   (2R)-3-(hexadecanoyloxy)-2-[(9Z,12Z)-octadeca-9,12-dienoyloxy]propyl 2-(trimethylammonio)ethyl phosphate ⇌ (2R)-3-(hexadecanoyloxy)-2-[(9Z,12Z,15Z)-octadeca-9,12,15-trienoyloxy]propyl 2-(trimethylammonio)ethyl phosphate + 2 H+  (endoplasmic_Reticulum_0)
   Genes: GRMZM2G074401_T01.CDS or GRMZM2G354558_T01.CDS

36. RXN-8361
   (2R)-3-(hexadecanoyloxy)-2-[(9Z,12Z)-octadeca-9,12-dienoyloxy]propyl 2-(trimethylammonio)ethyl phosphate ⇌ (2R)-3-(hexadecanoyloxy)-2-[(9Z,12Z,15Z)-octadeca-9,12,15-trienoyloxy]propyl 2-(trimethylammonio)ethyl phosphate + 2 H+  (plastid_0)
   Genes: GRMZM2G074401_T01.CDS

37. RXN-1726, EC 1.14.99.-
   1-(9Z-octadecenoyl)-2-(3E-hexadecenoyl)-sn-glycero-3-phospho-(1'-sn-glycerol) ⇌ 2 H+ + 1-(9Z,12Z-octadecadienoyl)-2-(3E-hexadecenoyl)-sn-glycero-3-phospho-(1'-sn-glycerol)  (plastid_0)
   Genes: GRMZM2G078569_T01.CDS or GRMZM2G078569_T05.CDS or GRMZM2G078569_T04.CDS or GRMZM2G078569_T02.CDS or GRMZM2G078569_T03.CDS

38. RXN-1727, EC 1.14.99.-
   1-(9Z,12Z-octadecadienoyl)-2-(3E-hexadecenoyl)-sn-glycero-3-phospho-(1'-sn-glycerol) ⇌ 1-(9Z,12Z,15Z-octadecatrienoyl)-2-(3E-hexadecenoyl)-sn-glycero-3-phospho-(1'-sn-glycerol) + 2 H+  (plastid_0)
   Genes: GRMZM2G128971_T02.CDS or GRMZM2G074401_T01.CDS or GRMZM2G129209_T01.CDS or GRMZM2G128971_T03.CDS or GRMZM2G128971_T01.CDS

39. RXN-8316, EC 1.14.99.-
   (2S)-2,3-dihydroxypropyl (2R)-2-(hexadecanoyloxy)-3-[(9Z)-octadec-9-enoyloxy]propyl phosphate ⇌ 2 H+ + 1-(9Z,12Z-octadecadienoyl)-2-hexadecanoyl-sn-glycero-3-phospho-(1'-sn-glycerol)  (cytosol_0)
   Genes: GRMZM2G078569_T05.CDS or GRMZM2G064701_T01.CDS or GRMZM2G064701_T02.CDS or GRMZM2G169261_T03.CDS or GRMZM2G169240_T02.CDS or GRMZM2G169261_T01.CDS or GRMZM2G169240_T01.CDS or GRMZM2G174766_T01.CDS or GRMZM2G078569_T01.CDS or GRMZM2G078569_T04.CDS or GRMZM2G078569_T02.CDS or GRMZM2G169261_T02.CDS or GRMZM2G078569_T03.CDS or GRMZM2G161792_T01.CDS

40. RXN-8317, EC 1.14.99.-
   1-(9Z,12Z-octadecadienoyl)-2-hexadecanoyl-sn-glycero-3-phospho-(1'-sn-glycerol) ⇌ 2 H+ + 1-(9Z,12Z,15Z-octadecatrienoyl)-2-hexadecanoyl-sn-glycero-3-phospho-(1'-sn-glycerol)  (cytosol_0)
   Genes: GRMZM2G128971_T02.CDS or GRMZM2G074401_T01.CDS or GRMZM2G129209_T01.CDS or GRMZM2G354558_T01.CDS or GRMZM2G128971_T03.CDS or GRMZM2G128971_T01.CDS

41. RXN-1725, EC 1.14.99.-
   1-(9Z-octadecenoyl)-2-(3E-hexadecenoyl)-sn-glycero-3-phospho-(1'-sn-glycerol) + 2 H+ → (2S)-2,3-dihydroxypropyl (2R)-2-(hexadecanoyloxy)-3-[(9Z)-octadec-9-enoyloxy]propyl phosphate  (plastid_0)
   Genes: unknown gene

42. RXN-8316, EC 1.14.99.-
   (2S)-2,3-dihydroxypropyl (2R)-2-(hexadecanoyloxy)-3-[(9Z)-octadec-9-enoyloxy]propyl phosphate ⇌ 2 H+ + 1-(9Z,12Z-octadecadienoyl)-2-hexadecanoyl-sn-glycero-3-phospho-(1'-sn-glycerol)  (plastid_0)
   Genes: GRMZM2G078569_T01.CDS or GRMZM2G078569_T05.CDS or GRMZM2G078569_T04.CDS or GRMZM2G078569_T02.CDS or GRMZM2G078569_T03.CDS

43. RXN-8317, EC 1.14.99.-
   1-(9Z,12Z-octadecadienoyl)-2-hexadecanoyl-sn-glycero-3-phospho-(1'-sn-glycerol) ⇌ 2 H+ + 1-(9Z,12Z,15Z-octadecatrienoyl)-2-hexadecanoyl-sn-glycero-3-phospho-(1'-sn-glycerol)  (plastid_0)
   Genes: GRMZM2G128971_T02.CDS or GRMZM2G074401_T01.CDS or GRMZM2G129209_T01.CDS or GRMZM2G128971_T03.CDS or GRMZM2G128971_T01.CDS

44. RXN-8319, EC 1.14.99.-
   1-(9Z,12Z,15Z-octadecatrienoyl)-2-hexadecanoyl-sn-glycero-3-phospho-(1'-sn-glycerol) → 1-(9Z,12Z,15Z-octadecatrienoyl)-2-(3E-hexadecenoyl)-sn-glycero-3-phospho-(1'-sn-glycerol) + 2 H+  (plastid_0)
   Genes: unknown gene

45. RXN-1725, EC 1.14.99.-
   (2S)-2,3-dihydroxypropyl (2R)-2-(hexadecanoyloxy)-3-[(9Z)-octadec-9-enoyloxy]propyl phosphate → 1-(9Z-octadecenoyl)-2-(3E-hexadecenoyl)-sn-glycero-3-phospho-(1'-sn-glycerol) + 2 H+  (cytosol_0)
   Genes: unknown gene

46. RXN-1726, EC 1.14.99.-
   1-(9Z-octadecenoyl)-2-(3E-hexadecenoyl)-sn-glycero-3-phospho-(1'-sn-glycerol) ⇌ 2 H+ + 1-(9Z,12Z-octadecadienoyl)-2-(3E-hexadecenoyl)-sn-glycero-3-phospho-(1'-sn-glycerol)  (cytosol_0)
   Genes: GRMZM2G078569_T05.CDS or GRMZM2G064701_T01.CDS or GRMZM2G064701_T02.CDS or GRMZM2G169261_T03.CDS or GRMZM2G169240_T02.CDS or GRMZM2G169261_T01.CDS or GRMZM2G169240_T01.CDS or GRMZM2G174766_T01.CDS or GRMZM2G078569_T01.CDS or GRMZM2G078569_T04.CDS or GRMZM2G078569_T02.CDS or GRMZM2G169261_T02.CDS or GRMZM2G078569_T03.CDS or GRMZM2G161792_T01.CDS

47. RXN-1727, EC 1.14.99.-
   1-(9Z,12Z-octadecadienoyl)-2-(3E-hexadecenoyl)-sn-glycero-3-phospho-(1'-sn-glycerol) ⇌ 1-(9Z,12Z,15Z-octadecatrienoyl)-2-(3E-hexadecenoyl)-sn-glycero-3-phospho-(1'-sn-glycerol) + 2 H+  (cytosol_0)
   Genes: GRMZM2G128971_T02.CDS or GRMZM2G074401_T01.CDS or GRMZM2G129209_T01.CDS or GRMZM2G354558_T01.CDS or GRMZM2G128971_T03.CDS or GRMZM2G128971_T01.CDS

48. RXN-8319, EC 1.14.99.-
   1-(9Z,12Z,15Z-octadecatrienoyl)-2-(3E-hexadecenoyl)-sn-glycero-3-phospho-(1'-sn-glycerol) + 2 H+ → 1-(9Z,12Z,15Z-octadecatrienoyl)-2-hexadecanoyl-sn-glycero-3-phospho-(1'-sn-glycerol)  (cytosol_0)
   Genes: unknown gene

49. RXN-8360, EC 1.14.99.-
   1-Hexadecanoyl-2-(9Z-octadecenoyl)-sn-glycero-3-phosphocholine → (2R)-3-(hexadecanoyloxy)-2-[(9Z,12Z)-octadeca-9,12-dienoyloxy]propyl 2-(trimethylammonio)ethyl phosphate + 2 H+  (cytosol_0)
   Genes: unknown gene

50. RXN-1726, EC 1.14.99.-
   1-(9Z-octadecenoyl)-2-(3E-hexadecenoyl)-sn-glycero-3-phospho-(1'-sn-glycerol) ⇌ 2 H+ + 1-(9Z,12Z-octadecadienoyl)-2-(3E-hexadecenoyl)-sn-glycero-3-phospho-(1'-sn-glycerol)  (endoplasmic_Reticulum_0)
   Genes: GRMZM2G064701_T01.CDS or GRMZM2G064701_T02.CDS or GRMZM2G169261_T03.CDS or GRMZM2G169240_T02.CDS or GRMZM2G169261_T01.CDS or GRMZM2G169240_T01.CDS or GRMZM2G174766_T01.CDS or GRMZM2G169261_T02.CDS or GRMZM2G161792_T01.CDS

51. RXN-1727, EC 1.14.99.-
   1-(9Z,12Z-octadecadienoyl)-2-(3E-hexadecenoyl)-sn-glycero-3-phospho-(1'-sn-glycerol) ⇌ 1-(9Z,12Z,15Z-octadecatrienoyl)-2-(3E-hexadecenoyl)-sn-glycero-3-phospho-(1'-sn-glycerol) + 2 H+  (endoplasmic_Reticulum_0)
   Genes: GRMZM2G074401_T01.CDS or GRMZM2G354558_T01.CDS

52. RXN-1727, EC 1.14.99.-
   1-(9Z,12Z,15Z-octadecatrienoyl)-2-(3E-hexadecenoyl)-sn-glycero-3-phospho-(1'-sn-glycerol) + 2 H+ → 1-(9Z,12Z-octadecadienoyl)-2-(3E-hexadecenoyl)-sn-glycero-3-phospho-(1'-sn-glycerol)  (endoplasmic_Reticulum_0)
   Genes: unknown gene

53. RXN-1726, EC 1.14.99.-
   2 H+ + 1-(9Z,12Z-octadecadienoyl)-2-(3E-hexadecenoyl)-sn-glycero-3-phospho-(1'-sn-glycerol) → 1-(9Z-octadecenoyl)-2-(3E-hexadecenoyl)-sn-glycero-3-phospho-(1'-sn-glycerol)  (endoplasmic_Reticulum_0)
   Genes: unknown gene

54. RXN-8316, EC 1.14.99.-
   (2S)-2,3-dihydroxypropyl (2R)-2-(hexadecanoyloxy)-3-[(9Z)-octadec-9-enoyloxy]propyl phosphate ⇌ 2 H+ + 1-(9Z,12Z-octadecadienoyl)-2-hexadecanoyl-sn-glycero-3-phospho-(1'-sn-glycerol)  (endoplasmic_Reticulum_0)
   Genes: GRMZM2G064701_T01.CDS or GRMZM2G064701_T02.CDS or GRMZM2G169261_T03.CDS or GRMZM2G169240_T02.CDS or GRMZM2G169261_T01.CDS or GRMZM2G169240_T01.CDS or GRMZM2G174766_T01.CDS or GRMZM2G169261_T02.CDS or GRMZM2G161792_T01.CDS

55. RXN-8317, EC 1.14.99.-
   1-(9Z,12Z-octadecadienoyl)-2-hexadecanoyl-sn-glycero-3-phospho-(1'-sn-glycerol) ⇌ 2 H+ + 1-(9Z,12Z,15Z-octadecatrienoyl)-2-hexadecanoyl-sn-glycero-3-phospho-(1'-sn-glycerol)  (endoplasmic_Reticulum_0)
   Genes: GRMZM2G074401_T01.CDS or GRMZM2G354558_T01.CDS

56. RXN-8317, EC 1.14.99.-
   2 H+ + 1-(9Z,12Z,15Z-octadecatrienoyl)-2-hexadecanoyl-sn-glycero-3-phospho-(1'-sn-glycerol) → 1-(9Z,12Z-octadecadienoyl)-2-hexadecanoyl-sn-glycero-3-phospho-(1'-sn-glycerol)  (endoplasmic_Reticulum_0)
   Genes: unknown gene

57. RXN-8316, EC 1.14.99.-
   2 H+ + 1-(9Z,12Z-octadecadienoyl)-2-hexadecanoyl-sn-glycero-3-phospho-(1'-sn-glycerol) → (2S)-2,3-dihydroxypropyl (2R)-2-(hexadecanoyloxy)-3-[(9Z)-octadec-9-enoyloxy]propyl phosphate  (endoplasmic_Reticulum_0)
   Genes: unknown gene

Genes: GRMZM2G074401_T01.CDS, GRMZM2G354558_T01.CDS, GRMZM2G064701_T01.CDS, GRMZM2G064701_T02.CDS, GRMZM2G169261_T03.CDS, GRMZM2G169240_T02.CDS, GRMZM2G169261_T01.CDS, GRMZM2G169240_T01.CDS, GRMZM2G174766_T01.CDS, GRMZM2G169261_T02.CDS, GRMZM2G161792_T01.CDS, GRMZM2G078569_T05.CDS, GRMZM2G078569_T01.CDS, GRMZM2G078569_T04.CDS, GRMZM2G078569_T02.CDS, GRMZM2G078569_T03.CDS, GRMZM2G128971_T02.CDS, GRMZM2G129209_T01.CDS, GRMZM2G128971_T03.CDS, GRMZM2G128971_T01.CDS

Subsystem: phospholipid desaturation